Histidine metabolism in an organism or community that the file does not name
Subsystem of iNS937 (AdrianoSilva19/Lipid_GEM), a genome-scale metabolic model of an organism or community that the file does not name. It holds 20 reactions and 10 genes.

1. 1-(5-phospho-D-ribosyl)-ATP:diphosphate phospho-alpha-D-ribosyl-transferase (ADPART)
   ATP + 5-Phospho-alpha-D-ribose 1-diphosphate → Diphosphate + 1-(5-Phosphoribosyl)-ATP  (cytoplasm)
   Genes: NSV4U006979.m.25010

2. phosphoribosyl-ATP diphosphatase, cytosol (PRADP)
   H2O + 1-(5-Phosphoribosyl)-ATP → H+ + Diphosphate + 1-(5-Phosphoribosyl)-AMP  (cytoplasm)

3. phosphoribosyl-AMP cyclohydrolase, cytosol (PRACH)
   H2O + 1-(5-Phosphoribosyl)-AMP → 1-(5-Phosphoribosyl)-5-[(5-phosphoribosylamino)methylideneamino]imidazole-4-carboxamide  (cytoplasm)

4. 1-(5-phosphoribosyl)-5-[(5-phosphoribosylamino)methylideneamino]imidazole-4-carboxamide isomerase, cytosol (PRICI)
   1-(5-Phosphoribosyl)-5-[(5-phosphoribosylamino)methylideneamino]imidazole-4-carboxamide → 5-[(5-phospho-1-deoxyribulos-1-ylamino)methylideneamino]-1-(5-phosphoribosyl)imidazole-4-carboxamide  (cytoplasm)
   Genes: NSV4U003499.m.20059 or evm.model.NODE_26505_length_35753_cov_31.399323.1 or evm.model.NODE_5031_length_4359_cov_30.875660.1 or NSV4U012126.m.30946

5. imizadole glycerol phosphate synthase, cytosol (IMGPS)
   L-Glutamine + 5-[(5-phospho-1-deoxyribulos-1-ylamino)methylideneamino]-1-(5-phosphoribosyl)imidazole-4-carboxamide → 5-Amino-1-(5-Phospho-D-ribosyl)imidazole-4-carboxamide + D-erythro-1-(Imidazol-4-yl)glycerol 3-phosphate + L-Glutamate + H+  (cytoplasm)
   Genes: NSV4U003499.m.20059 or evm.model.NODE_26505_length_35753_cov_31.399323.1

6. imidazoleglycerol-phosphate dehydratase, cytosol (IGPD)
   D-erythro-1-(Imidazol-4-yl)glycerol 3-phosphate → H2O + 3-(Imidazol-4-yl)-2-oxopropyl phosphate  (cytoplasm)
   Genes: evm.model.NODE_86_length_5322_cov_34.272079.1

7. 5-Amino-2-oxopentanoate:2-oxoglutarate aminotransferase, cytosol (AOOA)
   2-Oxoglutarate + L-Histidinol phosphate ⇌ L-Glutamate + 3-(Imidazol-4-yl)-2-oxopropyl phosphate  (cytoplasm)
   Genes: evm.model.NODE_2417_length_33708_cov_28.269609.10

8. aldehyde dehydrogenase (NAD+), Imidazole-4-acetate forming (ALDH(im4ac))
   H2O + Imidazole-4-acetaldehyde + NAD+ → 2 H+ + Imidazole-4-acetate + NADH  (cytoplasm)
   Genes: evm.model.NODE_13267_length_38606_cov_34.764957.8

9. 5-Amino-2-oxopentanoate:2-oxoglutarate aminotransferase, chloroplast (AOOAh), EC 2.6.1.9
   2-Oxoglutarate + L-Histidinol phosphate ⇌ L-Glutamate + 3-(Imidazol-4-yl)-2-oxopropyl phosphate  (H)
   Genes: evm.model.NODE_2417_length_33708_cov_28.269609.10

10. histidinol-phosphatase, cytosol (HP), EC 3.1.3.15
   H+ + H2O + L-Histidinol phosphate → L-Histidinol + Phosphate  (cytoplasm)

11. histidinol dehydrogenase, cytosol (HDH), EC 1.1.1.23
   H2O + L-Histidinol + 2 NAD+ → 4 H+ + L-Histidine + 2 NADH  (cytoplasm)
   Genes: evm.model.NODE_7140_length_356400_cov_29.455339.72

12. histidine---tRNA ligase (HISTL)
   ATP + L-Histidine + tRNA(His) → AMP + L-Histidyl-tRNA(His) + Diphosphate  (cytoplasm)
   Genes: evm.model.NODE_18217_length_47346_cov_27.530310.9

13. histidinol-phosphatase, chloroplast (HPh), EC 3.1.3.15
   H2O + L-Histidinol phosphate → L-Histidinol + Phosphate  (H)

14. histidinol dehydrogenase, chloroplast (HDHh), EC 1.1.1.23
   H2O + L-Histidinol + 2 NAD+ → 3 H+ + L-Histidine + 2 NADH  (H)
   Genes: evm.model.NODE_7140_length_356400_cov_29.455339.72

15. 1-(5-phosphoribosyl)-5-[(5-phosphoribosylamino)methylideneamino]imidazole-4-carboxamide isomerase, chloroplast (PRICIh), EC 5.3.1.16
   1-(5-Phosphoribosyl)-5-[(5-phosphoribosylamino)methylideneamino]imidazole-4-carboxamide → 5-[(5-phospho-1-deoxyribulos-1-ylamino)methylideneamino]-1-(5-phosphoribosyl)imidazole-4-carboxamide  (H)
   Genes: NSV4U003499.m.20059 or evm.model.NODE_26505_length_35753_cov_31.399323.1 or evm.model.NODE_5031_length_4359_cov_30.875660.1 or NSV4U012126.m.30946

16. imizadole glycerol phosphate synthase, chloroplast (IMGPSh), EC 2.4.2.-, 4.1.3.-, 4.3.2.
   L-Glutamine + 5-[(5-phospho-1-deoxyribulos-1-ylamino)methylideneamino]-1-(5-phosphoribosyl)imidazole-4-carboxamide → 5-Amino-1-(5-Phospho-D-ribosyl)imidazole-4-carboxamide + D-erythro-1-(Imidazol-4-yl)glycerol 3-phosphate + L-Glutamate + H+  (H)
   Genes: NSV4U003499.m.20059 or evm.model.NODE_26505_length_35753_cov_31.399323.1

17. imidazoleglycerol-phosphate dehydratase, chloroplast (IGPDh), EC 4.2.1.19
   D-erythro-1-(Imidazol-4-yl)glycerol 3-phosphate → H2O + 3-(Imidazol-4-yl)-2-oxopropyl phosphate  (H)
   Genes: evm.model.NODE_86_length_5322_cov_34.272079.1

18. urocanase (URCN), EC 4.2.1.49
   H2O + Urocanate → 4-Imidazolone-5-propanoate + H+  (cytoplasm)

19. 4-oxoglutaramate generation (non-enzymatic) (OGMG)
   4-Imidazolone-5-propanoate + H+ + 3 H2O + 2 NAD+ → 4-oxoglutaramate + Formate + 2 NADH + Ammonium  (cytoplasm) Closed in the default model.

20. Hydrolysis (non-enzymatic) (HYNE)
   4-oxoglutaramate + H2O → 2-Oxoglutarate + Ammonium  (cytoplasm) Closed in the default model.